Reactions with no subsystem in an organism or community that the file does not name
Subsystem of iTri101 (Robaina/cgem_galapagos), a genome-scale metabolic model of an organism or community that the file does not name. It holds 4 reactions and 3 genes.

reaction | equation | compartment | EC | gene rule | PMID
rxn_2o6mph: 2-octaprenyl-6-methoxyphenol hydroxylase | NADPH + Diatomic oxygen + 2-Octaprenyl-6-methoxyphenol + H+ => NADP+ + Water + 2-Octaprenyl-6-methoxy-1_4-benzoquinone | cytosol | 1.14.13.- | Tery_2587 | -
rxn_AIPROP: 2-Aminoprop-2-enoate Isomer | 2-aminoprop-2-enoate => 2-iminopropanoate | cytosol | - | none (spontaneous) | -
rxn_CDIGMP: diguanylate cyclase/phosphodiesterase | 2 GTP <=> 2 Inorganic Diphosphate + cyclic di-3 5-guanylate | cytosol | 2.7.7.65 | Tery_2499 | -
rxn_CXMLDCX: 4-Carboxymuconolactone carboxy-lyase | H+ + 4-Carboxymuconolactone => CO2 + 3-oxoadipate-enol-lactone | cytosol | 4.1.1.44 | Tery_5022 | -

Genes: Tery_2587, Tery_2499, Tery_5022